SRR9206068.asm1 (Gibbons-Lab/2021_microbiome_course_data): Selenoamino acid metabolism
Organism: an organism or community that the file does not name
6 reactions and 6 genes.
The model file names no subsystems; reactions are grouped by the subsystem or pathway that their identifiers have in BiGG, VMH, KEGG or MetaCyc, so a group may be only a fragment of its pathway.

reaction | equation | compartment | EC | gene rule | PMID
SEAHCYSHYD: Se-Adenosylselenohomocysteine hydrolase | H2O + Se-Adenosylselenohomocysteine => Adenosine + Selenohomocysteine | cytosol | 3.3.1.1 | k141_41_53 | -
SEAHCYSHYD_1: Se-Adenosylselenohomocysteine hydrolase | H2O + Se-Adenosylselenohomocysteine <=> Adenosine + Selenohomocysteine | cytosol | 3.3.1.1 | k141_41_53 | -
SELADT: Selenate adenylyltransferase | ATP + H+ + Selenate => Adenylylselenate + Diphosphate | cytosol | 2.7.7.4 | k141_63_104 or (k141_63_105 and k141_63_106) | -
ADSELK: Adenylyl-selenate kinase | Adenylylselenate + ATP => 3'-Phosphoadenylylselenate + ADP + H+ | cytosol | 2.7.1.25 | k141_63_104 or (k141_63_105 and k141_63_106) | -
ACSERL: O3-Acetyl-L-serine acetate-lyase (adding hydrogen sulfide), cytosol | O-Acetyl-L-serine + Selenide => Acetate + Selenocysteine | cytosol | 2.5.1.47 | k141_53_50 | -
SELCYSLY3: Selenocysteine lyase (nadph) | NADPH + Selenocysteine => L-Alanine + NADP+ + Selenide | cytosol | - | k141_56_109 | -

Genes: k141_53_50, k141_63_104, k141_63_105, k141_63_106, k141_41_53, k141_56_109